Pathway: Valine, leucine and isoleucine degradation - Variovorax paradoxus S110
KEGG pathway vap00280
Organism: Variovorax paradoxus S110 (Prokaryotes > Bacteria > Betaproteobacteria > Variovorax)
The steps and any description are KEGG's general ones. This genome's genes are matched to them by orthology.
Class: Metabolism > Amino acid metabolism

## Leucine degradation, leucine => acetoacetate + acetyl-CoA (module M00036, complete in this genome)
(1) L-Leucine <=> 4-Methyl-2-oxopentanoate. L-Leucine + 2-Oxoglutarate <=> 4-Methyl-2-oxopentanoate + L-Glutamate (R01090, EC 2.6.1.42). Catalysed by branched-chain amino acid aminotransferase: Vapar_0254, Vapar_5244.
(2) 4-Methyl-2-oxopentanoate + Enzyme N6-(lipoyl)lysine => [Dihydrolipoyllysine-residue (2-methylpropanoyl)transferase] S-(3-methylbutanoyl)dihydrolipoyllysine. 4-Methyl-2-oxopentanoate + Thiamin diphosphate <=> 3-Methyl-1-hydroxybutyl-ThPP + CO2 (R07601, EC 1.2.4.4). Catalysed by 2-oxoisovalerate dehydrogenase E1 component subunit alpha: Vapar_1010; 2-oxoisovalerate dehydrogenase E1 component subunit beta: Vapar_1011. Then: 3-Methyl-1-hydroxybutyl-ThPP + Enzyme N6-(lipoyl)lysine <=> [Dihydrolipoyllysine-residue (2-methylpropanoyl)transferase] S-(3-methylbutanoyl)dihydrolipoyllysine + Thiamin diphosphate (R07602, EC 1.2.4.4). Catalysed by 2-oxoisovalerate dehydrogenase E1 component subunit alpha: Vapar_1010; 2-oxoisovalerate dehydrogenase E1 component subunit beta: Vapar_1011.
(3) [Dihydrolipoyllysine-residue (2-methylpropanoyl)transferase] S-(3-methylbutanoyl)dihydrolipoyllysine => 3-Methylbutanoyl-CoA + Enzyme N6-(dihydrolipoyl)lysine. 3-Methylbutanoyl-CoA + Enzyme N6-(dihydrolipoyl)lysine <=> CoA + [Dihydrolipoyllysine-residue (2-methylpropanoyl)transferase] S-(3-methylbutanoyl)dihydrolipoyllysine (R04097, EC 2.3.1.168). Catalysed by 2-oxoisovalerate dehydrogenase E2 component (dihydrolipoyl transacylase): Vapar_1012.
(4) Enzyme N6-(dihydrolipoyl)lysine => Enzyme N6-(lipoyl)lysine. Enzyme N6-(dihydrolipoyl)lysine + NAD+ <=> Enzyme N6-(lipoyl)lysine + NADH + H+ (R07618, EC 1.8.1.4). Catalysed by dihydrolipoyl dehydrogenase: Vapar_5336, Vapar_2165, Vapar_2173.
(5) From the product of step 3: 3-Methylbutanoyl-CoA => 3-Methylcrotonyl-CoA. 3-Methylbutanoyl-CoA + FAD <=> 3-Methylcrotonyl-CoA + FADH2 (R04095, EC 1.3.8.4, 1.3.8.7). Catalysed by acyl-CoA dehydrogenase: Vapar_1312, Vapar_2628, Vapar_4712, Vapar_6158, Vapar_6219, Vapar_5041; isovaleryl-CoA dehydrogenase: Vapar_4724.
(6) 3-Methylcrotonyl-CoA => 3-Methylglutaconyl-CoA. ATP + 3-Methylcrotonyl-CoA + HCO3- <=> ADP + Orthophosphate + 3-Methylglutaconyl-CoA (R04138, EC 6.4.1.4). Catalysed by 3-methylcrotonyl-CoA carboxylase alpha subunit: Vapar_4719; 3-methylcrotonyl-CoA carboxylase beta subunit: Vapar_4722.
(7) 3-Methylglutaconyl-CoA <=> (S)-3-Hydroxy-3-methylglutaryl-CoA. (S)-3-Hydroxy-3-methylglutaryl-CoA <=> 3-Methylglutaconyl-CoA + H2O (R02085, EC 4.2.1.18). Catalysed by methylglutaconyl-CoA hydratase: Vapar_4721.
(8) (S)-3-Hydroxy-3-methylglutaryl-CoA => Acetoacetate. (S)-3-Hydroxy-3-methylglutaryl-CoA <=> Acetyl-CoA + Acetoacetate (R01360, EC 4.1.3.4). Catalysed by hydroxymethylglutaryl-CoA lyase: Vapar_2773, Vapar_4710, Vapar_1756, Vapar_0455, Vapar_3267.

## Propanoyl-CoA metabolism, propanoyl-CoA => succinyl-CoA (module M00741, partly present)
(1) Propanoyl-CoA => (S)-Methylmalonyl-CoA. ATP + Propanoyl-CoA + HCO3- <=> ADP + Orthophosphate + (S)-Methylmalonyl-CoA (R01859, EC 6.4.1.3). Catalysed by propionyl-CoA carboxylase alpha subunit: Vapar_2131; propionyl-CoA carboxylase beta subunit: Vapar_2130.
(2) (S)-Methylmalonyl-CoA <=> (R)-Methylmalonyl-CoA. Reaction R02765. No gene is listed for this step.
(3) (R)-Methylmalonyl-CoA <=> Succinyl-CoA (R00833, EC 5.4.99.2). Catalysed by methylmalonyl-CoA mutase: Vapar_2127.

## Further reactions
- 3-Methyl-2-oxobutanoic acid + Thiamin diphosphate => 2-Methyl-1-hydroxypropyl-ThPP. 3-Methyl-2-oxobutanoic acid + Thiamin diphosphate <=> 2-Methyl-1-hydroxypropyl-ThPP + CO2 (R07599, EC 1.2.4.4). Catalysed by 2-oxoisovalerate dehydrogenase E1 component subunit alpha: Vapar_1010; 2-oxoisovalerate dehydrogenase E1 component subunit beta: Vapar_1011.
- 2-Methyl-1-hydroxypropyl-ThPP + Enzyme N6-(lipoyl)lysine <=> [Dihydrolipoyllysine-residue (2-methylpropanoyl)transferase] S-(2-methylpropanoyl)dihydrolipoyllysine + Thiamin diphosphate (R07600, EC 1.2.4.4). Catalysed by 2-oxoisovalerate dehydrogenase E1 component subunit alpha: Vapar_1010; 2-oxoisovalerate dehydrogenase E1 component subunit beta: Vapar_1011.
- (S)-3-Methyl-2-oxopentanoic acid + Thiamin diphosphate => 2-Methyl-1-hydroxybutyl-ThPP. (S)-3-Methyl-2-oxopentanoic acid + Thiamin diphosphate <=> 2-Methyl-1-hydroxybutyl-ThPP + CO2 (R07603, EC 1.2.4.4). Catalysed by 2-oxoisovalerate dehydrogenase E1 component subunit alpha: Vapar_1010; 2-oxoisovalerate dehydrogenase E1 component subunit beta: Vapar_1011.
- Enzyme N6-(lipoyl)lysine + 2-Methyl-1-hydroxybutyl-ThPP => [Dihydrolipoyllysine-residue (2-methylpropanoyl)transferase] S-(2-methylbutanoyl)dihydrolipoyllysine + Thiamin diphosphate. 2-Methyl-1-hydroxybutyl-ThPP + Enzyme N6-(lipoyl)lysine <=> [Dihydrolipoyllysine-residue (2-methylpropanoyl)transferase] S-(2-methylbutanoyl)dihydrolipoyllysine + Thiamin diphosphate (R07604, EC 1.2.4.4). Catalysed by 2-oxoisovalerate dehydrogenase E1 component subunit alpha: Vapar_1010; 2-oxoisovalerate dehydrogenase E1 component subunit beta: Vapar_1011.
- [Dihydrolipoyllysine-residue (2-methylpropanoyl)transferase] S-(2-methylbutanoyl)dihydrolipoyllysine => (S)-2-Methylbutanoyl-CoA + Enzyme N6-(dihydrolipoyl)lysine. (S)-2-Methylbutanoyl-CoA + Enzyme N6-(dihydrolipoyl)lysine <=> CoA + [Dihydrolipoyllysine-residue (2-methylpropanoyl)transferase] S-(2-methylbutanoyl)dihydrolipoyllysine (R03174, EC 2.3.1.168). Catalysed by 2-oxoisovalerate dehydrogenase E2 component (dihydrolipoyl transacylase): Vapar_1012.
- (S)-2-Methylbutanoyl-CoA => 2-Methylbut-2-enoyl-CoA. (S)-2-Methylbutanoyl-CoA + Acceptor <=> 2-Methylbut-2-enoyl-CoA + Reduced acceptor (R03172, EC 1.3.8.1, 1.3.8.7). Catalysed by butyryl-CoA dehydrogenase: Vapar_4730; acyl-CoA dehydrogenase: Vapar_1312, Vapar_2628, Vapar_4712, Vapar_6158, Vapar_6219, Vapar_5041.
- 2-Methylbut-2-enoyl-CoA => (2S,3S)-3-Hydroxy-2-methylbutanoyl-CoA. (2S,3S)-3-Hydroxy-2-methylbutanoyl-CoA <=> 2-Methylbut-2-enoyl-CoA + H2O (R04204, EC 4.2.1.17). Catalysed by enoyl-CoA hydratase: Vapar_4646; 3-hydroxyacyl-CoA dehydrogenase / enoyl-CoA hydratase / 3-hydroxybutyryl-CoA epimerase: Vapar_5874.
- (2S,3S)-3-Hydroxy-2-methylbutanoyl-CoA <=> 2-Methylacetoacetyl-CoA. (2S,3S)-3-Hydroxy-2-methylbutanoyl-CoA + NAD+ <=> 2-Methylacetoacetyl-CoA + NADH + H+ (R04203, EC 1.1.1.35). Catalysed by 3-hydroxyacyl-CoA dehydrogenase / enoyl-CoA hydratase / 3-hydroxybutyryl-CoA epimerase: Vapar_5874.
- 2-Methylacetoacetyl-CoA => Propanoyl-CoA + Acetyl-CoA. Propanoyl-CoA + Acetyl-CoA <=> CoA + 2-Methylacetoacetyl-CoA (R00927, EC 2.3.1.16). Catalysed by acetyl-CoA acyltransferase: Vapar_3455, Vapar_0814.
- Acetyl-CoA <=> Acetoacetyl-CoA. 2 Acetyl-CoA <=> CoA + Acetoacetyl-CoA (R00238, EC 2.3.1.16, 2.3.1.9). Catalysed by acetyl-CoA C-acetyltransferase: Vapar_5341, Vapar_2023, Vapar_5873, Vapar_4732, Vapar_5670, Vapar_1841, Vapar_2923, Vapar_0445, Vapar_5357, Vapar_0843; acetyl-CoA acyltransferase: Vapar_3455, Vapar_0814.
- [Dihydrolipoyllysine-residue (2-methylpropanoyl)transferase] S-(2-methylpropanoyl)dihydrolipoyllysine => 2-Methylpropanoyl-CoA + Enzyme N6-(dihydrolipoyl)lysine. 2-Methylpropanoyl-CoA + Enzyme N6-(dihydrolipoyl)lysine <=> CoA + [Dihydrolipoyllysine-residue (2-methylpropanoyl)transferase] S-(2-methylpropanoyl)dihydrolipoyllysine (R02662, EC 2.3.1.168). Catalysed by 2-oxoisovalerate dehydrogenase E2 component (dihydrolipoyl transacylase): Vapar_1012.
- 2-Methylpropanoyl-CoA => 2-Methylprop-2-enoyl-CoA. 2-Methylpropanoyl-CoA + Acceptor <=> 2-Methylprop-2-enoyl-CoA + Reduced acceptor (R02661, EC 1.3.8.1, 1.3.8.7). Catalysed by butyryl-CoA dehydrogenase: Vapar_4730; acyl-CoA dehydrogenase: Vapar_1312, Vapar_2628, Vapar_4712, Vapar_6158, Vapar_6219, Vapar_5041.
- 2-Methylprop-2-enoyl-CoA => (S)-3-Hydroxyisobutyryl-CoA. 2-Methylprop-2-enoyl-CoA + H2O <=> (S)-3-Hydroxyisobutyryl-CoA (R04224, EC 4.2.1.17). Catalysed by enoyl-CoA hydratase: Vapar_4646; 3-hydroxyacyl-CoA dehydrogenase / enoyl-CoA hydratase / 3-hydroxybutyryl-CoA epimerase: Vapar_5874.
- (S)-3-Hydroxyisobutyrate <=> (S)-Methylmalonate semialdehyde. (S)-3-Hydroxyisobutyrate + NAD+ <=> (S)-Methylmalonate semialdehyde + NADH + H+ (R05066, EC 1.1.1.31). Catalysed by 3-hydroxyisobutyrate dehydrogenase: Vapar_3253.
- (S)-Methylmalonate semialdehyde => Methylmalonate. (S)-Methylmalonate semialdehyde + NAD+ + H2O <=> Methylmalonate + NADH + H+ (R03869, EC 1.2.1.3). Catalysed by aldehyde dehydrogenase (NAD+): Vapar_1651, Vapar_6271, Vapar_2344, Vapar_5977.
- Methylmalonate => (R)-Methylmalonyl-CoA. Methylmalonate + CoA + ATP <=> (R)-Methylmalonyl-CoA + AMP + Diphosphate (R03383, EC 6.2.1.-). Catalysed by malonyl-CoA/methylmalonyl-CoA synthetase: Vapar_2538.
- 3-Methylcrotonyl-CoA <=> 3-Hydroxyisovaleryl-CoA. 3-Hydroxyisovaleryl-CoA <=> 3-Methylcrotonyl-CoA + H2O (R04137, EC 4.2.1.17). Catalysed by enoyl-CoA hydratase: Vapar_4646; 3-hydroxyacyl-CoA dehydrogenase / enoyl-CoA hydratase / 3-hydroxybutyryl-CoA epimerase: Vapar_5874.
- Acetoacetate <=> Acetoacetyl-CoA. Succinyl-CoA + Acetoacetate <=> Succinate + Acetoacetyl-CoA (R00410, EC 2.8.3.5). Catalysed by 3-oxoacid CoA-transferase subunit A: Vapar_3262; 3-oxoacid CoA-transferase subunit B: Vapar_3261.
- Acetoacetate => Acetoacetyl-CoA. ATP + Acetoacetate + CoA <=> AMP + Diphosphate + Acetoacetyl-CoA (R01357, EC 6.2.1.16). Catalysed by acetoacetyl-CoA synthetase: Vapar_0107.
- L-Valine <=> 3-Methyl-2-oxobutanoic acid. L-Valine + 2-Oxoglutarate <=> 3-Methyl-2-oxobutanoic acid + L-Glutamate (R01214, EC 2.6.1.42). Catalysed by branched-chain amino acid aminotransferase: Vapar_0254, Vapar_5244.
- 2-Methyl-3-oxopropanoate => Propanoyl-CoA. 2-Methyl-3-oxopropanoate + CoA + NAD+ <=> Propanoyl-CoA + CO2 + NADH + H+ (R00922, EC 1.2.1.27). Catalysed by malonate-semialdehyde dehydrogenase (acetylating) / methylmalonate-semialdehyde dehydrogenase: Vapar_3257, Vapar_3271.
- L-Isoleucine <=> (S)-3-Methyl-2-oxopentanoic acid. L-Isoleucine + 2-Oxoglutarate <=> (S)-3-Methyl-2-oxopentanoic acid + L-Glutamate (R02199, EC 2.6.1.42). Catalysed by branched-chain amino acid aminotransferase: Vapar_0254, Vapar_5244.
- L-3-Aminoisobutanoate <=> (S)-Methylmalonate semialdehyde. L-Alanine + (S)-Methylmalonate semialdehyde <=> Pyruvate + L-3-Aminoisobutanoate (R04187, EC 2.6.1.18). Catalysed by beta-alanine--pyruvate transaminase: Vapar_1578, Vapar_4788.
- L-3-Aminoisobutanoate <=> (S)-Methylmalonate semialdehyde. L-3-Aminoisobutanoate + 2-Oxoglutarate <=> (S)-Methylmalonate semialdehyde + L-Glutamate (R04188, EC 2.6.1.22). Catalysed by 4-aminobutyrate aminotransferase / (S)-3-amino-2-methylpropionate transaminase / 5-aminovalerate transaminase: Vapar_4695.

## Modules complete in this genome
- Leucine degradation, leucine => acetoacetate + acetyl-CoA (M00036)
